One subsystem of KBase model GCF_000185885.1, a genome-scale metabolic model of Staphylococcus pseudintermedius HKU10-03: 58 reactions and 34 genes.
The model file names no subsystems; reactions are grouped by the subsystem or pathway that their identifiers have in BiGG, VMH, KEGG or MetaCyc, so a group may be only a fragment of its pathway.

- ATP + CMP + H+ <=> ADP + CDP in the cytosol. ATP:CMP phosphotransferase (EC 2.7.4.14, 2.7.4.25), encoded by SPSINT_RS05965.
- CDP + trdrd => H2O + dCDP + trdox in the cytosol. 2'-Deoxycytidine diphosphate:oxidized-thioredoxin 2'-oxidoreductase (EC 1.17.4.1), encoded by SPSINT_RS02345 and SPSINT_RS02335 and SPSINT_RS02340.
- ATP + dCDP <=> ADP + dCTP in the cytosol. ATP:dCDP phosphotransferase (EC 2.7.4.6), encoded by SPSINT_RS05925.
- dCTP + Cytidine <=> CMP + H+ + dCDP in the cytosol. dCTP:cytidine 5'-phosphotransferase (EC 2.7.1.48), encoded by SPSINT_RS06940.
- ATP + H+ + dCMP <=> ADP + dCDP in the cytosol. ATP:dCMP phosphotransferase (EC 2.7.4.14, 2.7.4.25), encoded by SPSINT_RS05965.
- Uridine + dCTP <=> H+ + UMP + dCDP in the cytosol. dCTP:uridine 5'-phosphotransferase (EC 2.7.1.48), encoded by SPSINT_RS06940.
- dATP + Uridine <=> H+ + UMP + dADP in the cytosol. dATP:uridine 5'-phosphotransferase (EC 2.7.1.48), encoded by SPSINT_RS06940.
- Uridine + TTP <=> H+ + UMP + dTDP in the cytosol. dTTP:uridine 5'-phosphotransferase (EC 2.7.1.48), encoded by SPSINT_RS06940.
- H2O + UMP => Phosphate + Uridine in the cytosol. Uridine 5'-monophosphate phosphohydrolase (EC 3.1.3.5), encoded by SPSINT_RS10535.
- UTP + Uridine <=> UDP + H+ + UMP in the cytosol. UTP:uridine 5'-phosphotransferase (EC 2.7.1.48), encoded by SPSINT_RS06940.
- dGTP + Uridine <=> H+ + UMP + dGDP in the cytosol. dGTP:uridine 5'-phosphotransferase (EC 2.7.1.48), encoded by SPSINT_RS06940.
- GTP + Uridine <=> GDP + H+ + UMP in the cytosol. GTP:uridine 5'-phosphotransferase (EC 2.7.1.48), encoded by SPSINT_RS06940.
- ATP + Uridine <=> ADP + H+ + UMP in the cytosol. ATP:uridine 5'-phosphotransferase (EC 2.7.1.48), encoded by SPSINT_RS06940.
- Uridine + dUTP <=> H+ + UMP + dUDP in the cytosol. dUTP:uridine 5'-phosphotransferase (EC 2.7.1.48), encoded by SPSINT_RS06940.
- ITP + Uridine <=> H+ + IDP + UMP in the cytosol. ITP:uridine 5'-phosphotransferase (EC 2.7.1.48), encoded by SPSINT_RS06940.
- ITP + Cytidine <=> CMP + H+ + IDP in the cytosol. ITP:cytidine 5'-phosphotransferase (EC 2.7.1.48), encoded by SPSINT_RS05965.
- dUTP + Cytidine <=> CMP + H+ + dUDP in the cytosol. dUTP:cytidine 5'-phosphotransferase (EC 2.7.1.48), encoded by SPSINT_RS06940.
- ATP + dUDP <=> ADP + dUTP in the cytosol. ATP:dUDP phosphotransferase (EC 2.7.4.6), encoded by SPSINT_RS05925.
- dGTP + Cytidine <=> CMP + H+ + dGDP in the cytosol. dGTP:cytidine 5'-phosphotransferase (EC 2.7.1.48), encoded by SPSINT_RS06940.
- Phosphate + Uridine <=> Uracil + Ribose 1-phosphate in the cytosol. Uridine:phosphate alpha-D-ribosyltransferase (EC 2.4.2.2, 2.4.2.3), encoded by SPSINT_RS09215.
- Uracil + ribose-5-phosphate => H2O + Pseudouridine 5'-phosphate in the cytosol. uracil hydro-lyase (adding D-ribose 5-phosphate;pseudouridine-5'-phosphate-forming) (EC 3.2.-.-, 4.2.1.70), encoded by (SPSINT_RS05100 and SPSINT_RS09610) or (SPSINT_RS04585 and SPSINT_RS06015 and SPSINT_RS07640).
- Uracil + PRPP => PPi + H+ + UMP in the cytosol. UMP:diphosphate phospho-alpha-D-ribosyltransferase (EC 2.4.2.9), encoded by SPSINT_RS09085 and SPSINT_RS04590.
- Phosphate + Deoxyuridine <=> Uracil + deoxyribose-1-phosphate in the cytosol. deoxyuridine:orthophosphate 2-deoxy-D-ribosyltransferase (EC 2.4.2.1, 2.4.2.23, 2.4.2.3), encoded by SPSINT_RS09220 or SPSINT_RS09215.
- Phosphate + Cytidine <=> Cytosine + Ribose 1-phosphate in the cytosol. Cytidine:orthophosphate alpha-D-ribosyltransferase (EC 2.4.2.2), encoded by SPSINT_RS09215.
- H2O + H+ + Cytidine <=> NH3 + Uridine in the cytosol. Cytidine aminohydrolase (EC 3.5.4.5), encoded by SPSINT_RS06745.
- TTP + Cytidine <=> CMP + H+ + dTDP in the cytosol. dTTP:cytidine 5'-phosphotransferase (EC 2.7.1.48), encoded by SPSINT_RS06940.
- ATP + dTDP <=> ADP + TTP in the cytosol. ATP:dTDP phosphotransferase (EC 2.7.4.6), encoded by SPSINT_RS05925.
- ATP + H+ + dTMP <=> ADP + dTDP in the cytosol. ATP:dTMP phosphotransferase (EC 2.7.4.12, 2.7.4.13, 2.7.4.9), encoded by SPSINT_RS00730.
- dATP + Cytidine <=> CMP + H+ + dADP in the cytosol. dATP:cytidine 5'-phosphotransferase (EC 2.7.1.48), encoded by SPSINT_RS06940.
- H2O + H+ + dCTP => NH3 + dUTP in the cytosol. dCTP aminohydrolase (EC 3.5.4.13), encoded by SPSINT_RS11025.
- NADPH + H+ + trdox <=> NADP + trdrd in the cytosol. NADPH:oxidized-thioredoxin oxidoreductase (EC 1.6.4.5, 1.8.1.9), encoded by SPSINT_RS02485 and SPSINT_RS10410 and SPSINT_RS05975.
- CTP + trdrd => H2O + dCTP + trdox in the cytosol. 2'-Deoxyuridine 5'-triphosphate:oxydized-thioredoxin 2'-oxidoreductase (EC 1.17.4.2), encoded by SPSINT_RS11495.
- UTP + trdrd => H2O + dUTP + trdox in the cytosol. 2'-Deoxyuridine 5'-triphosphate:oxydized-thioredoxin 2'-oxidoreductase (EC 1.17.4.2), encoded by SPSINT_RS11495.
- UDP + trdrd => H2O + dUDP + trdox in the cytosol. 2'-Deoxyuridine 5'-diphosphate:oxidized-thioredoxin 2'-oxidoreductase (EC 1.17.4.1), encoded by SPSINT_RS02345 and SPSINT_RS02335 and SPSINT_RS02340.
- ATP + CDP <=> ADP + CTP in the cytosol. ATP:CDP phosphotransferase (EC 2.7.4.6), encoded by SPSINT_RS05925.
- ATP + NH3 + UTP <=> ADP + Phosphate + CTP + 2 H+ in the cytosol. UTP:ammonia ligase(ADP-forming) (EC 6.3.4.2), encoded by SPSINT_RS09165.
- H2O + CTP + H+ => NH3 + UTP in the cytosol. CTP aminohydrolase (EC 3.5.4.13), encoded by SPSINT_RS11025.
- H2O + ATP + L-Glutamine + UTP => ADP + Phosphate + L-Glutamate + CTP + 2 H+ in the cytosol. UTP:L-glutamine amido-ligase (ADP-forming) (EC 6.3.4.2), encoded by SPSINT_RS09165.
- UTP + Cytidine <=> UDP + CMP + H+ in the cytosol. UTP:cytidine 5'-phosphotransferase (EC 2.7.1.48), encoded by SPSINT_RS06940.
- ATP + UDP <=> ADP + UTP in the cytosol. ATP:UDP phosphotransferase (EC 2.7.4.6), encoded by SPSINT_RS05925.
- H2O + dCMP => Phosphate + Deoxycytidine in the cytosol. 2'-Deoxycytidine 5'-monophosphate phosphohydrolase (EC 3.1.3.-, 3.1.3.5), encoded by SPSINT_RS10535.
- H2O + H+ + Deoxycytidine => NH3 + Deoxyuridine in the cytosol. Deoxycytidine aminohydrolase (EC 3.5.4.14, 3.5.4.5), encoded by SPSINT_RS06745.
- ATP + Deoxyuridine <=> ADP + H+ + dUMP in the cytosol. ATP:deoxyuridine 5'-phosphotransferase (EC 2.7.1.21), encoded by SPSINT_RS09120.
- H2O + dUMP => Phosphate + Deoxyuridine in the cytosol. 2'-Deoxyuridine 5'-monophosphate phosphohydrolase (EC 3.1.3.5), encoded by SPSINT_RS10535.
- 5-10-Methylenetetrahydrofolate + dUMP => dTMP + Dihydrofolate in the cytosol. 5,10-Methylenetetrahydrofolate:dUMP C-methyltransferase (EC 2.1.1.45), encoded by SPSINT_RS05770.
- H2O + dTMP => Phosphate + Thymidine in the cytosol. Thymidylate 5'-phosphohydrolase (EC 3.1.3.35, 3.1.3.5), encoded by SPSINT_RS10535.
- ATP + Thymidine <=> ADP + H+ + dTMP in the cytosol. ATP:thymidine 5'-phosphotransferase (EC 2.7.1.21), encoded by SPSINT_RS09120.
- H2O + H+ + dCMP => NH3 + dUMP in the cytosol. dCMP aminohydrolase (EC 3.5.4.12), encoded by SPSINT_RS06850.
- PRPP + Orotate => PPi + H+ + Orotidylic acid in the cytosol. Orotidine-5'-phosphate:diphosphate phospho-alpha-D-ribosyl-transferase (EC 2.4.2.10), encoded by SPSINT_RS04635.
- H+ + Orotidylic acid => CO2 + UMP in the cytosol. orotidine-5'-phosphate carboxy-lyase (UMP-forming) (EC 4.1.1.23), encoded by SPSINT_RS04630.
- H2O + S-Dihydroorotate <=> H+ + N-Carbamoyl-L-aspartate in the cytosol. (S)-Dihydroorotate amidohydrolase (EC 3.5.2.3), encoded by SPSINT_RS04605.
- H2O + 2',3'-Cyclic CMP => H+ + 3'-CMP in the cytosol. 2',3'-Cyclic CMP 3'-nucleotidohydrolase (EC 3.1.4.16), encoded by SPSINT_RS03735.
- H2O + CMP => Phosphate + Cytidine in the cytosol. Cytidine-5'-monophosphate phosphohydrolase (EC 3.1.3.5, 3.1.3.91), encoded by SPSINT_RS10535.
- GTP + Cytidine <=> GDP + CMP + H+ in the cytosol. GTP:cytidine 5'-phosphotransferase (EC 2.7.1.-, 2.7.1.48), encoded by SPSINT_RS06940.
- ATP + Cytidine <=> ADP + CMP + H+ in the cytosol. ATP:cytidine 5'-phosphotransferase (EC 2.7.1.-, 2.7.1.213, 2.7.1.48), encoded by SPSINT_RS06940.
- H2O + 2',3'-Cyclic UMP => H+ + 3'-UMP in the cytosol. 2',3'-Cyclic UMP 3'-nucleotidohydrolase (EC 3.1.4.16), encoded by SPSINT_RS03735.
- H2O + 2 ATP + L-Glutamine + H2CO3 => 2 ADP + Phosphate + L-Glutamate + 2 H+ + Carbamoylphosphate in the cytosol. hydrogen-carbonate:L-glutamine amido-ligase (ADP-forming, carbamate-phosphorylating) (EC 6.3.5.5), encoded by SPSINT_RS04610 and SPSINT_RS04615.
- L-Aspartate + Carbamoylphosphate => Phosphate + H+ + N-Carbamoyl-L-aspartate in the cytosol. Carbamoyl-phosphate:L-aspartate carbamoyltransferase (EC 2.1.3.2), encoded by SPSINT_RS04600.

Genes: SPSINT_RS05965, SPSINT_RS05925, SPSINT_RS06940, SPSINT_RS10535, SPSINT_RS11495, SPSINT_RS04630, SPSINT_RS06850, SPSINT_RS04635, SPSINT_RS04605, SPSINT_RS03735, SPSINT_RS09120, SPSINT_RS05100, SPSINT_RS09610, SPSINT_RS04585, SPSINT_RS06015, SPSINT_RS07640, SPSINT_RS09085, SPSINT_RS04590, SPSINT_RS09165, SPSINT_RS04600, SPSINT_RS11025, SPSINT_RS04610, SPSINT_RS04615, SPSINT_RS09215, SPSINT_RS06745, SPSINT_RS02345, SPSINT_RS02335, SPSINT_RS02340, SPSINT_RS09220, SPSINT_RS00730, SPSINT_RS02485, SPSINT_RS10410, SPSINT_RS05975, SPSINT_RS05770

Subsystem: Pyrimidine metabolism